Cardiolipin Biosynthesis CL(i-13:0/i-12:0/a-25:0/i-16:0)[rac] (SMP0376738)

Organism: Homo sapiens
Category: Metabolite Pathway / Metabolic

Summary
Cardiolipin (CL) is an important component of the inner mitochondrial membrane where it constitutes about 20% of the total lipid composition. It is essential for the optimal function of numerous enzymes that are involved in mitochondrial energy metabolism (Wikipedia). Cardiolipin biosynthesis occurs mainly in the mitochondria, but there also exists an alternative synthesis route for CDP-diacylglycerol that takes place in the endoplasmic reticulum. This second route may supplement this pathway. All membrane-localized enzymes are coloured dark green in the image. First, dihydroxyacetone phosphate (or glycerone phosphate) from glycolysis is used by the cytosolic enzyme glycerol-3-phosphate dehydrogenase [NAD(+)] to synthesize sn-glycerol 3-phosphate. Second, the mitochondrial outer membrane enzyme glycerol-3-phosphate acyltransferase esterifies an acyl-group to the sn-1 position of sn-glycerol 3-phosphate to form 1-acyl-sn-glycerol 3-phosphate (lysophosphatidic acid or LPA). Third, the enzyme 1-acyl-sn-glycerol-3-phosphate acyltransferase converts LPA into phosphatidic acid (PA or 1,2-diacyl-sn-glycerol 3-phosphate) by esterifying an acyl-group to the sn-2 position of the glycerol backbone. PA is then transferred to the inner mitochondrial membrane to continue cardiolipin synthesis. Fourth, magnesium-dependent phosphatidate cytidylyltransferase catalyzes the conversion of PA into CDP-diacylglycerol. Fifth, CDP-diacylglycerol--glycerol-3-phosphate 3-phosphatidyltransferase synthesizes phosphatidylglycerophosphate (PGP). Sixth, phosphatidylglycerophosphatase and protein-tyrosine phosphatase dephosphorylates PGP to form phosphatidylglycerol (PG). Last, cardiolipin synthase catalyzes the synthesis of cardiolipin by transferring a phosphatidyl group from a second CDP-diacylglycerol to PG. It requires a divalent metal cation cofactor.

References
PMID 16678169, PMID 21173190, PMID 22409430, PMID 18238778, PMID 16460752, PMID 24549054, PMID 7772607, PMID 14702039, PMID 17974005